blankName (saracardoso/Metabolic_Models): Omega-6 fatty acid metabolism
Organism: Homo sapiens
39 reactions and 38 genes.

- H+ + linoleoyl-CoA + NADPH + O2 -> gamma-linolenoyl-CoA + 2 H2O + NADP+ in the cytosol. MAR02368 (EC 1.14.19.3), encoded by FADS2 or FADS1 or FADS3.
- gamma-linolenoyl-CoA + H+ + malonyl-CoA -> 3-oxo-dihomo-gamma-linolenoyl-CoA + CO2 + CoA in the cytosol. MAR02371 (EC 2.3.1.199), encoded by ELOVL5 or ELOVL1 or ELOVL4 or ELOVL3 or ELOVL7 or ELOVL6 or ELOVL2. PMID 10970790, 10970790.
- 3-oxo-dihomo-gamma-linolenoyl-CoA + H+ + NADPH -> 3(S)-hydroxy-dihomo-gamma-linolenoyl-CoA + NADP+ in the cytosol. MAR02374, no gene assigned.
- 3(S)-hydroxy-dihomo-gamma-linolenoyl-CoA -> H2O + trans-2-cis,cis,cis-8,11,14-eicosatetraenoyl-CoA in the cytosol. MAR02376, no gene assigned.
- H+ + NADPH + trans-2-cis,cis,cis-8,11,14-eicosatetraenoyl-CoA -> dihomo-gamma-linolenoyl-CoA + NADP+ in the cytosol. MAR02378 (EC 1.3.1.93), encoded by TECR or TECRL. PMID 10970790, 10970790.
- dihomo-gamma-linolenoyl-CoA + H+ + NADPH + O2 -> arachidonyl-CoA + 2 H2O + NADP+ in the cytosol. MAR02380 (EC 1.14.19.-), encoded by FADS2 or FADS1 or FADS3. Closed in the default model.
- arachidonyl-CoA + H+ + malonyl-CoA -> 3-oxo-docosa-7,10,13,16-all-cis-tetraenoyl-CoA + CO2 + CoA in the cytosol. MAR02383 (EC 2.3.1.199), encoded by ELOVL5 or ELOVL1 or ELOVL4 or ELOVL3 or ELOVL7 or ELOVL6 or ELOVL2. PMID 10970790, 10970790.
- 3-oxo-docosa-7,10,13,16-all-cis-tetraenoyl-CoA + H+ + NADPH -> 3(S)-hydroxy-docosa-7,10,13,16-all-cis-tetraenoyl-CoA + NADP+ in the cytosol. MAR02387 (EC 1.1.1.330), encoded by HSD17B12. PMID 10970790, 10970790.
- 3(S)-hydroxy-docosa-7,10,13,16-all-cis-tetraenoyl-CoA -> (2E,7Z,10Z,13Z,16Z)-docosapentaenoyl-CoA + H2O in the cytosol. MAR02389 (EC 4.2.1.134), encoded by HACD3 or HIGD2A or HACD1 or HACD4 or HACD2. PMID 10970790, 10970790.
- (2E,7Z,10Z,13Z,16Z)-docosapentaenoyl-CoA + H+ + NADPH -> (7Z,10Z,13Z,16Z)-docosatetraenoyl-CoA + NADP+ in the cytosol. MAR02391, no gene assigned.
- (7Z,10Z,13Z,16Z)-docosatetraenoyl-CoA + H+ + NADPH + O2 -> (4Z,7Z,10Z,13Z,16Z)-docosapentaenoyl-CoA + 2 H2O + NADP+ in the cytosol. MAR02393, no gene assigned. Closed in the default model.
- (7Z,10Z,13Z,16Z)-docosatetraenoyl-CoA + H+ + malonyl-CoA -> 3-oxo-tetracosa-9,12,15,18-all-cis-tetraenoyl-CoA + CO2 + CoA in the cytosol. MAR02395 (EC 2.3.1.199), encoded by ELOVL5 or ELOVL1 or ELOVL4 or ELOVL3 or ELOVL7 or ELOVL6 or ELOVL2.
- 3-oxo-tetracosa-9,12,15,18-all-cis-tetraenoyl-CoA + H+ + NADPH -> 3(S)-hydroxy-tetracosa-12,15,18,21-all-cis-tetraenoyl-CoA + NADP+ in the cytosol. MAR02397 (EC 1.1.1.330), encoded by HSD17B12. PMID 10970790, 10970790.
- 3(S)-hydroxy-tetracosa-12,15,18,21-all-cis-tetraenoyl-CoA -> 2-trans-9,12,15,18-all-cis-tetracosapentaenoyl-CoA + H2O in the cytosol. MAR02399 (EC 4.2.1.134), encoded by HACD3 or HIGD2A or HACD1 or HACD4 or HACD2. PMID 10970790, 10970790.
- 2-trans-9,12,15,18-all-cis-tetracosapentaenoyl-CoA + H+ + NADPH -> (9Z,12Z,15Z,18Z)-tetracosatetraenoyl-CoA + NADP+ in the cytosol. MAR02401 (EC 1.3.1.93), encoded by TECR or TECRL. PMID 10970790, 10970790.
- (9Z,12Z,15Z,18Z)-tetracosatetraenoyl-CoA + H+ + NADPH + O2 -> (6Z,9Z,12Z,15Z,18Z)-tetracosapentaenoyl-CoA + 2 H2O + NADP+ in the cytosol. MAR02403, no gene assigned. Closed in the default model.
- dihomo-gamma-linolenoyl-CoA + H+ + malonyl-CoA -> 3-oxo-docosa-cis,cis,cis-10,13,16-trienoyl-CoA + CO2 + CoA in the cytosol. MAR02415 (EC 2.3.1.199), encoded by ELOVL5 or ELOVL1 or ELOVL4 or ELOVL3 or ELOVL7 or ELOVL6 or ELOVL2. PMID 10970790, 10970790.
- 3-oxo-docosa-cis,cis,cis-10,13,16-trienoyl-CoA + H+ + NADPH -> 3(S)-hydroxy-10,13,16-all-cis-docosatrienoyl-CoA + NADP+ in the cytosol. MAR02417 (EC 1.1.1.330), encoded by HSD17B12. PMID 10970790, 10970790.
- 3(S)-hydroxy-10,13,16-all-cis-docosatrienoyl-CoA -> H2O + trans,cis,cis,cis-2,10,13,16-docosatetraenoyl-CoA in the cytosol. MAR02419 (EC 4.2.1.134), encoded by HACD3 or HIGD2A or HACD1 or HACD4 or HACD2. PMID 10970790, 10970790.
- H+ + NADPH + trans,cis,cis,cis-2,10,13,16-docosatetraenoyl-CoA -> 10,13,16-docosatrienoyl-CoA + NADP+ in the cytosol. MAR02421 (EC 1.3.1.93), encoded by TECR or TECRL. PMID 10970790, 10970790.
- (6Z,9Z,12Z,15Z,18Z)-tetracosapentaenoyl-CoA + O2 -> H2O2 + trans-2-all-cis-6,9,12,15,18-tetracosahexaenoyl-CoA in the peroxisome. MAR02408 (EC 1.3.3.6), encoded by ACOX3 or ACOX1. PMID 11734209, 11734209.
- H2O + trans-2-all-cis-6,9,12,15,18-tetracosahexaenoyl-CoA -> 3(S)-hydroxy-tetracosa-6,9,12,15,18-all-cis-pentaenoyl-CoA in the peroxisome. MAR02409 (EC 4.2.1.17), encoded by HADHA and EHHADH and ECI1 and ECI2. PMID 11734209, 11734209.
- 3(S)-hydroxy-tetracosa-6,9,12,15,18-all-cis-pentaenoyl-CoA + NAD+ -> 3-oxo-all-cis-6,9,12,15,18-tetracosapentaenoyl-CoA + H+ + NADH in the peroxisome. MAR02410 (EC 1.1.1.35, 1.1.1.211), encoded by ACAA1 and EHHADH and HSD17B4. PMID 11734209, 11734209.
- 3-oxo-all-cis-6,9,12,15,18-tetracosapentaenoyl-CoA + CoA -> (4Z,7Z,10Z,13Z,16Z)-docosapentaenoyl-CoA + acetyl-CoA in the peroxisome. MAR02411 (EC 2.3.1.16), encoded by ACAA1 and MYO5B. PMID 11734209, 11734209.
- H+ + linoleoyl-CoA + malonyl-CoA -> 3-oxoeicosa-cis,cis-11,14-dienoyl-CoA + CO2 + CoA in the cytosol. MAR02423 (EC 2.3.1.199), encoded by ELOVL5 or ELOVL1 or ELOVL4 or ELOVL3 or ELOVL7 or ELOVL6 or ELOVL2. PMID 10970790, 10970790.
- 3-oxoeicosa-cis,cis-11,14-dienoyl-CoA + H+ + NADPH -> (3S)-hydroxy-eicosa-cis,cis-11,14-dienoyl-CoA + NADP+ in the cytosol. MAR02426 (EC 1.1.1.330), encoded by HSD17B12. PMID 10970790, 10970790.
- (3S)-hydroxy-eicosa-cis,cis-11,14-dienoyl-CoA -> H2O + trans,cis,cis-2,11,14-eicosatrienoyl-CoA in the cytosol. MAR02428 (EC 4.2.1.134), encoded by HACD3 or HIGD2A or HACD1 or HACD4 or HACD2. PMID 10970790, 10970790.
- H+ + NADPH + trans,cis,cis-2,11,14-eicosatrienoyl-CoA -> (11Z,14Z)-eicosadienoyl-CoA + NADP+ in the cytosol. MAR02430 (EC 1.3.1.93), encoded by TECR or TECRL. PMID 10970790, 10970790.
- (11Z,14Z)-eicosadienoyl-CoA + H+ + malonyl-CoA -> 3-oxodocasa-cis,cis-13,16-dienoyl-CoA + CO2 + CoA in the cytosol. MAR02433 (EC 2.3.1.199), encoded by ELOVL5 or ELOVL1 or ELOVL4 or ELOVL3 or ELOVL7 or ELOVL6 or ELOVL2. PMID 10970790, 10970790.
- 3-oxodocasa-cis,cis-13,16-dienoyl-CoA + H+ + NADPH -> (3S)-hydroxy-docasa-cis,cis-13,16-dienoyl-CoA + NADP+ in the cytosol. MAR02434 (EC 1.1.1.330), encoded by HSD17B12. PMID 10970790, 10970790.
- (3S)-hydroxy-docasa-cis,cis-13,16-dienoyl-CoA -> H2O + trans,cis,cis-2,13,16-docasatrienoyl-CoA in the cytosol. MAR02435 (EC 4.2.1.134), encoded by HACD3 or HIGD2A or HACD1 or HACD4 or HACD2. PMID 10970790, 10970790.
- H+ + NADPH + trans,cis,cis-2,13,16-docasatrienoyl-CoA -> (13Z,16Z)-docosadienoyl-CoA + NADP+ in the cytosol. MAR02436 (EC 1.3.1.93), encoded by TECR or TECRL. PMID 10970790, 10970790.
- FAD + gamma-linolenoyl-CoA -> (2E,6Z,9Z,12Z)-octadecatetraenoyl-CoA + FADH2 in the mitochondria. MAR03452 (EC 1.3.8.7, 1.3.8.8, 1.3.8.9, 1.3.99.-), encoded by ACADVL or ACADL or ACADM or ACAD9. PMID 10407780, 7775433.
- (2E,6Z,9Z,12Z)-octadecatetraenoyl-CoA + H2O -> 3(S)-hydroxy-(6Z,9Z,12Z)-octadecatrienoyl-CoA in the mitochondria. MAR03453 (EC 4.2.1.17), encoded by HADHA and EHHADH and ECHS1. PMID 10407780, 7775433.
- 3(S)-hydroxy-(6Z,9Z,12Z)-octadecatrienoyl-CoA + NAD+ <-> 3-oxo-(6Z,9Z,12Z)-octadecatrienoyl-CoA + H+ + NADH in the mitochondria. MAR03454 (EC 1.1.1.35, 1.1.1.211), encoded by HSD17B10 and HADHA and HADH. PMID 10407780, 7775433.
- (4Z,7Z,10Z)-hexadecatrienoyl-CoA + acetyl-CoA <-> 3-oxo-(6Z,9Z,12Z)-octadecatrienoyl-CoA + CoA in the mitochondria. MAR03455 (EC 2.3.1.16, 1.1.1.211), encoded by HADHA and HADHB and ACAA2. PMID 10407780, 7775433.
- (4Z,7Z,10Z)-hexadecatrienoyl-CoA + O2 -> (2E,4Z,7Z,10Z)-hexadecatetraenoyl-CoA + H2O2 in the mitochondria. MAR03456 (EC 1.3.8.7, 1.3.8.8, 1.3.8.9, 1.3.99.-), encoded by ACADVL or ACADL or ACADM or ACAD9. PMID 10407780, 7775433.
- (2E,4Z,7Z,10Z)-hexadecatetraenoyl-CoA + H+ + NADPH <-> (3Z,7Z,10Z)-hexadecatrienoyl-CoA + NADP+ in the mitochondria. MAR03457 (EC 1.3.1.34), encoded by DECR1 or DECR2. PMID 10407780, 7775433.
- (3Z,7Z,10Z)-hexadecatrienoyl-CoA -> trans,cis,cis-2,7,10-hexadecatrienoyl-CoA in the mitochondria. MAR03458 (EC 5.3.3.8), encoded by ECI1 or ECI2. PMID 10407780, 7775433.

Genes: FADS2, FADS1, FADS3, ELOVL5, ELOVL1, ELOVL4, ELOVL3, ELOVL7, ELOVL6, ELOVL2, TECR, TECRL, HSD17B12, HACD3, HIGD2A, HACD1, HACD4, HACD2, ACOX3, ACOX1, HADHA, EHHADH, ECI1, ECI2, ACAA1, HSD17B4, MYO5B, ACADVL, ACADL, ACADM, ACAD9, ECHS1, HSD17B10, HADH, HADHB, ACAA2, DECR1, DECR2